One subsystem of SRR9274769.asm1 (Gibbons-Lab/2021_microbiome_course_data), a genome-scale metabolic model of an organism or community that the file does not name: 24 reactions and 18 genes.
The model file names no subsystems; reactions are grouped by the subsystem or pathway that their identifiers have in BiGG, VMH, KEGG or MetaCyc, so a group may be only a fragment of its pathway.

reaction | equation | compartment | EC | gene rule | PMID
4-aminobutyrate transaminase | 4-Aminobutanoate + 2-Oxoglutarate → L-Glutamate + Succinic semialdehyde | cytosol | 2.6.1.19 | k141_89_60 | -
N-acetylglutamate synthase | Acetyl-CoA + L-Glutamate → N-Acetyl-L-glutamate + CoA + H+ | cytosol | 2.3.1.1 | k141_89_58 or k141_89_59 | -
Acetylglutamate kinase | N-Acetyl-L-glutamate + ATP → N-Acetyl-L-glutamyl 5-phosphate + ADP | cytosol | 2.7.2.8 | k141_89_59 | -
N-acetyl-g-glutamyl-phosphate reductase | N-Acetyl-L-glutamate 5-semialdehyde + NADP+ + Phosphate ⇌ N-Acetyl-L-glutamyl 5-phosphate + H+ + NADPH | cytosol | 1.2.1.38 | k141_89_57 | -
Acetylornithine transaminase | N2-Acetyl-L-ornithine + 2-Oxoglutarate ⇌ N-Acetyl-L-glutamate 5-semialdehyde + L-Glutamate | cytosol | 2.6.1.11 | k141_89_60 | -
Glutamate 5-kinase | ATP + L-Glutamate → ADP + L-Glutamate 5-phosphate | cytosol | 2.7.2.11 | k141_26_145 or k141_89_81 | -
Glutamate-5-semialdehyde dehydrogenase | L-Glutamate 5-phosphate + H+ + NADPH → L-Glutamate 5-semialdehyde + NADP+ + Phosphate | cytosol | 1.2.1.41 | k141_89_81 | -
L-glutamate 5-semialdehyde dehydratase (spontaneous) | L-Glutamate 5-semialdehyde → 1-Pyrroline-5-carboxylate + H2O + H+ | cytosol | - | none (spontaneous) | -
Pyrroline-5-carboxylate reductase | 1-Pyrroline-5-carboxylate + 2 H+ + NADPH → NADP+ + L-Proline | cytosol | 1.5.1.2 | k141_44_31 | -
Pyrroline-5-carboxylate reductase(nadh) | 1-Pyrroline-5-carboxylate + 2 H+ + NADH → NAD+ + L-Proline | cytosol | 1.5.1.2, 1.5.99.8 | k141_44_31 | -
Ornithine transaminase | 2-Oxoglutarate + Ornithine ⇌ L-Glutamate 5-semialdehyde + L-Glutamate | cytosol | 2.6.1.13 | k141_89_60 | -
Glutamate 5 semialdehyde dehydrogenase | L-Glutamate 5-phosphate + H+ + NADH → L-Glutamate 5-semialdehyde + NAD+ + Phosphate | cytosol | 1.2.1.41 | k141_89_81 | -
Succinate-semialdehyde dehydrogenase (NAD) | H2O + NAD+ + Succinic semialdehyde → 2 H+ + NADH + Succinate | cytosol | 1.2.1.16, 1.2.1.24 | k141_26_70 | -
Succinate-semialdehyde dehydrogenase (NADP) | H2O + NADP+ + Succinic semialdehyde → 2 H+ + NADPH + Succinate | cytosol | 1.2.1.16, 1.2.1.79 | k141_26_70 | -
Acetylornithine deacetylase | N2-Acetyl-L-ornithine + H2O → Acetate + Ornithine | cytosol | 3.5.1.14, 3.5.1.16 | k141_24_224 or k141_89_58 | -
Ornithine carbamoyltransferase | Carbamoyl phosphate + Ornithine ⇌ L-Citrulline + H+ + Phosphate | cytosol | 2.1.3.3 | k141_89_61 | -
Argininosuccinate synthase | L-Aspartate + ATP + L-Citrulline → AMP + N(omega)-(L-Arginino)succinate + H+ + Diphosphate | cytosol | 6.3.4.5 | k141_89_63 or k141_89_64 | -
Argininosuccinate lyase | N(omega)-(L-Arginino)succinate ⇌ L-Arginine + Fumarate | cytosol | 4.3.2.1 | k141_44_91 or k141_89_64 | -
L Arginine pyruvate transaminase | L-Arginine + Pyruvate ⇌ 2-Oxoarginine + L-Alanine | cytosol | 2.6.1.84 | k141_26_144 | -
Carbamoyl-phosphate synthase (glutamine-hydrolysing) | 2 ATP + L-Glutamine + H2O + Bicarbonate → 2 ADP + Carbamoyl phosphate + L-Glutamate + 2 H+ + Phosphate | cytosol | 6.3.5.5 | k141_19_145 or k141_19_146 or k141_47_54 or (k141_19_145 and k141_19_146) or (k141_19_146 and k141_46_63) | -
L erythro 4 Hydroxyglutamate2 oxoglutarate aminotransferase | 2-Oxoglutarate + L erythro 4 Hydroxyglutamate → 4 Hydroxy 2 oxoglutarate + L-Glutamate | cytosol | 2.6.1.23 | k141_26_144 | -
L hydroxyproline reductase  NADP | L 1 Pyrroline 3 hydroxy 5 carboxylate + 2 H+ + NADPH ⇌ Trans 4 Hydroxy L proline + NADP+ | cytosol | 1.5.1.12, 1.5.1.2 | k141_44_31 | -
Trans-4-Hydroxy-L-proline:NAD+ 5-oxidoreductase Arginine and proline metabolism EC:1.5.1.2 | Trans 4 Hydroxy L proline + NAD+ ⇌ L 1 Pyrroline 3 hydroxy 5 carboxylate + 2 H+ + NADH | cytosol | 1.5.1.12, 1.5.1.2 | k141_44_31 | -
PY5CDHE | L 1 Pyrroline 3 hydroxy 5 carboxylate + 2 H2O + NADP+ → L erythro 4 Hydroxyglutamate + H+ + NADPH | cytosol | - | - | -

Genes: k141_89_60, k141_89_59, k141_89_58, k141_24_224, k141_89_57, k141_44_91, k141_89_64, k141_89_63, k141_26_144, k141_19_145, k141_19_146, k141_47_54, k141_46_63, k141_89_81, k141_26_145, k141_44_31, k141_89_61, k141_26_70

Subsystem: Arginine and proline metabolism